Amino sugar and nucleotide sugar metabolism in Francisella tularensis subsp. mediasiatica (strain FSC147)
Subsystem of Path2Models BMID000000140947, a genome-scale metabolic model of Francisella tularensis subsp. mediasiatica (strain FSC147). It holds 30 reactions and 27 genes.
The model assigns no subsystems; reactions are grouped by the KEGG pathway of their KEGG reaction, so a group may be only a fragment of its pathway. Arrows are two-way because the pipeline did not curate directions.

1. UDP-glucose 4-epimerase (MNXR55998_i), EC 5.1.3.2
   UDP-D-glucose(2-) <-> UDP-alpha-D-galactose  (intracellular)
   Genes: FTM_1047 or FTM_1496

2. UDP-glucose:alpha-D-galactose-1-phosphate uridylyltransferase (MNXR56013_i), EC 2.7.7.12
   alpha-D-galactose 1-phosphate(2-) + UDP-D-glucose(2-) <-> alpha-D-glucose 1-phosphate(2-) + UDP-alpha-D-galactose  (intracellular)
   Genes: FTM_0737

3. alpha-D-Glucose 1-phosphate 1,6-phosphomutase (MNXR34277_i), EC 5.4.2.10, 5.4.2.2, 5.4.2.5, 5.4.2.6, 5.4.2.8
   alpha-D-glucose 6-phosphate(2-) <-> alpha-D-glucose 1-phosphate(2-)  (intracellular)
   Genes: FTM_0570

4. UTP:alpha-D-glucose-1-phosphate uridylyltransferase (MNXR37123_i), EC 2.7.7.9
   H(+) + diphosphate(3-) + UDP-D-glucose(2-) <-> H(+) + UTP (3-) + alpha-D-glucose 1-phosphate(2-)  (intracellular)
   Genes: FTM_0772

5. ATP:alpha-D-glucose-1-phosphate adenylyltransferase (MNXR33815_i), EC 2.7.7.27
   H(+) + ATP + alpha-D-glucose 1-phosphate(2-) <-> diphosphate(3-) + ADP-D-glucose  (intracellular)
   Genes: FTM_0571

6. GTP:alpha-D-mannose-1-phosphate guanylyltransferase (MNXR3412_i), EC 2.7.7.13
   H(+) + GTP + alpha-D-mannose 1-phosphate(2-) <-> diphosphate(3-) + GDP-alpha-D-mannose  (intracellular)
   Genes: FTM_1483

7. GDP:D-mannose-1-phosphate guanylyltransferase (MNXR55693_i), EC 2.7.7.22
   H(+) + GDP-alpha-D-mannose + phosphate <-> H(+) + GDP(2-) + alpha-D-mannose 1-phosphate(2-)  (intracellular)
   Genes: FTM_1483

8. D-mannose 6-phosphate 1,6-phosphomutase (MNXR4351_i), EC 5.4.2.8
   alpha-D-mannose 1-phosphate(2-) <-> D-mannopyranose 6-phosphate(2-)  (intracellular)
   Genes: FTM_1482

9. UTP:N-acetyl-alpha-D-glucosamine-1-phosphate uridylyltransferase (MNXR5200_i), EC 2.7.7.23
   H(+) + diphosphate(3-) + UDP-N-acetyl-alpha-D-glucosamine(2-) <-> H(+) + UTP (3-) + N-acetyl-alpha-D-glucosamine 1-phosphate(2-)  (intracellular)
   Genes: FTM_0542

10. Acetyl-CoA:D-glucosamine-1-phosphate N-acetyltransferase (MNXR2417_i), EC 2.3.1.157
   H(+) + CoA + N-acetyl-alpha-D-glucosamine 1-phosphate(2-) <-> acetyl-CoA(4-) + alpha-D-glucosamine 1-phosphate(1-)  (intracellular)
   Genes: FTM_0542

11. acetyl-CoA:D-glucosamine-6-phosphate N-acetyltransferase (MNXR375_i), EC 2.3.1.4
   H(+) + CoA + N-acetyl-D-glucosamine 6-phosphate <-> acetyl-CoA(4-) + 2-ammonio-2-deoxy-D-glucopyranose 6-phosphate(1-)  (intracellular)
   Genes: FTM_0820

12. L-glutamine:D-fructose-6-phosphate isomerase (deaminating) (MNXR37162_i), EC 2.6.1.16
   L-glutamine zwitterion + beta-D-fructofuranose 6-phosphate(2-) <-> 2-ammonio-2-deoxy-D-glucopyranose 6-phosphate(1-) + L-glutamate  (intracellular)
   Genes: FTM_0543 or FTM_0674

13. N-Acetyl-D-glucosamine-6-phosphate amidohydrolase (MNXR542_i), EC 3.5.1.25
   H2O + N-acetyl-D-glucosamine 6-phosphate <-> acetate + 2-ammonio-2-deoxy-D-glucopyranose 6-phosphate(1-)  (intracellular)
   Genes: FTM_0820

14. D-Glucosamine 1-phosphate 1,6-phosphomutase (MNXR4183_i), EC 5.4.2.10, 5.4.2.2
   alpha-D-glucosamine 1-phosphate(1-) <-> 2-ammonio-2-deoxy-D-glucopyranose 6-phosphate(1-)  (intracellular)
   Genes: FTM_0143

15. D-glucosamine-6-phosphate aminohydrolase (ketol isomerizing) (MNXR37125_i), EC 3.5.99.6
   H2O + 2-ammonio-2-deoxy-D-glucopyranose 6-phosphate(1-) <-> NH4(+) + beta-D-fructofuranose 6-phosphate(2-)  (intracellular)
   Genes: FTM_0543 or FTM_0674

16. alpha-D-Glucose 6-phosphate ketol-isomerase (MNXR35757_i), EC 5.3.1.9
   beta-D-fructofuranose 6-phosphate(2-) <-> alpha-D-glucose 6-phosphate(2-)  (intracellular)
   Genes: FTM_1328

17. ATP:alpha-D-glucose 6-phosphotransferase (MNXR14890_i), EC 2.7.1.1, 2.7.1.2
   H(+) + alpha-D-glucose 6-phosphate(2-) + ADP <-> ATP + alpha-D-glucose  (intracellular)
   Genes: FTM_0520 or FTM_0850 or FTM_1376 or FTM_1377

18. Polyphosphate:D-glucose 6-phosphotransferase (MNXR14977_i), EC 2.7.1.63
   an oligophosphate + alpha-D-glucose <-> an oligophosphate + alpha-D-glucose 6-phosphate(2-)  (intracellular)
   Genes: FTM_0520 or FTM_0850 or FTM_1376 or FTM_1377

19. ATP:D-fructose 6-phosphotransferase (MNXR35952_i), EC 2.7.1.1, 2.7.1.4
   H(+) + ADP + beta-D-fructofuranose 6-phosphate(2-) <-> beta-D-fructofuranose + ATP  (intracellular)
   Genes: FTM_1345

20. UTP:alpha-D-galactose-1-phosphate uridylyltransferase (MNXR55540_i), EC 2.7.7.10
   H(+) + diphosphate(3-) + UDP-alpha-D-galactose <-> H(+) + UTP (3-) + alpha-D-galactose 1-phosphate(2-)  (intracellular)
   Genes: FTM_0737

21. ATP:D-galactose 1-phosphotransferase (MNXR32659_i), EC 2.7.1.6
   H(+) + alpha-D-galactose 1-phosphate(2-) + ADP <-> ATP + D-galactopyranose  (intracellular)
   Genes: FTM_0736

22. UDP-N-acetyl-D-glucosamine 4-epimerase (MNXR55978_i), EC 5.1.3.2, 5.1.3.7
   UDP-N-acetyl-alpha-D-glucosamine(2-) <-> UDP-N-acetyl-alpha-D-galactosamine  (intracellular)
   Genes: FTM_1493

23. R06894 (MNXR60312_i), EC 1.1.1.-
   H2O + 2 NAD(+) + UDP-N-acetyl-alpha-D-galactosamine <-> 2 H(+) + H(+) + 2 NADH(2-) + UDP-N-2-acetamido-2-deoxy-alpha-D-glucuronate  (intracellular)
   Genes: FTM_1494

24. UDP-N-acetylmuramate:NADP+ oxidoreductase (MNXR56251_i), EC 1.1.1.158
   H(+) + NADH(2-) + UDP-N-acetyl-3-O-(1-carboxylatovinyl)-alpha-D-glucosamine <-> UDP-N-acetyl-alpha-D-muramate + NAD(+)  (intracellular)
   Genes: FTM_0512

25. UDP-N-acetylmuramate:NADP+ oxidoreductase (MNXR55988_i), EC 1.1.1.158
   H(+) + UDP-N-acetyl-3-O-(1-carboxylatovinyl)-alpha-D-glucosamine + NADPH <-> NADP(+) + UDP-N-acetyl-alpha-D-muramate  (intracellular)
   Genes: FTM_0512

26. Phosphoenolpyruvate:UDP-N-acetyl-D-glucosamine 1-carboxyvinyl-transferase (MNXR55980_i), EC 2.5.1.7
   UDP-N-acetyl-alpha-D-glucosamine(2-) + phosphoenolpyruvate <-> UDP-N-acetyl-3-O-(1-carboxylatovinyl)-alpha-D-glucosamine + phosphate  (intracellular)
   Genes: FTM_0511

27. N-acetylmuramate 6-phosphate hydro-lyase (N-acetyl-D-glucosamine 6-phosphate forming) (MNXR393_i), EC 4.2.1.126
   (R)-lactate + N-acetyl-D-glucosamine 6-phosphate <-> N-acetyl-beta-muramate 6-phosphate + H2O  (intracellular)
   Genes: FTM_0403

28. chitobiose N-acetylglucosaminohydrolase (MNXR5635_i), EC 3.2.1.52
   N,N'-diacetylchitobiose + H2O <-> 2 N-acetyl-D-glucosamine  (intracellular)
   Genes: FTM_0886

29. D-Mannitol:NAD+ 2-oxidoreductase (MNXR35573_i), EC 3.2.1.14
   H2O + chitin <-> N-acetyl-D-glucosamine + chitin  (intracellular)
   Genes: FTM_0062

30. [1,4-(N-Acetyl-beta-D-glucosaminyl)]n glycanohydrolase (MNXR35709_i), EC 3.2.1.14
   H2O + chitin <-> N-acetyl-D-glucosaminide + chitin  (intracellular)
   Genes: FTM_0062

Genes: FTM_1328, FTM_0570, FTM_0520, FTM_0850, FTM_1376, FTM_1377, FTM_0772, FTM_1345, FTM_1482, FTM_1483, FTM_1047, FTM_1496, FTM_0737, FTM_0736, FTM_0543, FTM_0674, FTM_0571, FTM_0542, FTM_0820, FTM_0143, FTM_1493, FTM_0511, FTM_0512, FTM_0403, FTM_0886, FTM_0062, FTM_1494